# Metabolic pathways - Hydrogenimonas thermophila (part 2 of 5)
KEGG pathway htm01100
Organism: Hydrogenimonas thermophila (Prokaryotes > Bacteria > Campylobacterota > Hydrogenimonas)
The steps and any description are KEGG's general ones. This genome's genes are matched to them by orthology.

[Tryptophan biosynthesis, chorismate => tryptophan (module M00023, complete in this genome)]
Step 1: Chorismate <=> Anthranilate. Chorismate + Ammonia <=> Anthranilate + Pyruvate + H2O (R00985, EC 4.1.3.27). Catalysed by anthranilate synthase component I: RZR91_04945; anthranilate synthase component II: RZR91_09530. Alternatively: Chorismate + L-Glutamine <=> Anthranilate + Pyruvate + L-Glutamate (R00986, EC 4.1.3.27). Catalysed by anthranilate synthase component I: RZR91_04945; anthranilate synthase component II: RZR91_09530.
Step 2: Anthranilate <=> N-(5-Phospho-D-ribosyl)anthranilate. N-(5-Phospho-D-ribosyl)anthranilate + Diphosphate <=> Anthranilate + 5-Phospho-alpha-D-ribose 1-diphosphate (R01073, EC 2.4.2.18). Catalysed by anthranilate phosphoribosyltransferase: trpD (RZR91_06265).
Step 3: N-(5-Phospho-D-ribosyl)anthranilate <=> 1-(2-Carboxyphenylamino)-1-deoxy-D-ribulose 5-phosphate (R03509, EC 5.3.1.24). Catalysed by phosphoribosylanthranilate isomerase: RZR91_01720.
Step 4: 1-(2-Carboxyphenylamino)-1-deoxy-D-ribulose 5-phosphate <=> Indoleglycerol phosphate. 1-(2-Carboxyphenylamino)-1-deoxy-D-ribulose 5-phosphate <=> Indoleglycerol phosphate + CO2 + H2O (R03508, EC 4.1.1.48). Catalysed by indole-3-glycerol phosphate synthase: trpC (RZR91_07280).
Step 5: Indoleglycerol phosphate <=> L-Tryptophan. L-Serine + Indoleglycerol phosphate <=> L-Tryptophan + D-Glyceraldehyde 3-phosphate + H2O (R02722, EC 4.2.1.20). Catalysed by tryptophan synthase alpha chain: trpA (RZR91_10240); tryptophan synthase beta chain: trpB (RZR91_06105), trpB (RZR91_09020).

[Threonine biosynthesis, aspartate => homoserine => threonine (module M00018, complete in this genome)]
Step 1: L-Aspartate <=> 4-Phospho-L-aspartate. Reaction R00480 (RZR91_05120), as in step 1 of module M00016.
Step 2: 4-Phospho-L-aspartate <=> L-Aspartate 4-semialdehyde. Reaction R02291 (RZR91_02535), as in step 2 of module M00016.
Step 3: L-Aspartate 4-semialdehyde <=> L-Homoserine. L-Homoserine + NAD+ <=> L-Aspartate 4-semialdehyde + NADH + H+ (R01773, EC 1.1.1.3). Catalysed by homoserine dehydrogenase: RZR91_11405. Alternatively: L-Homoserine + NADP+ <=> L-Aspartate 4-semialdehyde + NADPH + H+ (R01775, EC 1.1.1.3). Catalysed by homoserine dehydrogenase: RZR91_11405.
Step 4: L-Homoserine <=> O-Phospho-L-homoserine. ATP + L-Homoserine <=> ADP + O-Phospho-L-homoserine (R01771, EC 2.7.1.39). Catalysed by homoserine kinase: thrB (RZR91_02365); homoserine kinase type II: RZR91_07500.
Step 5: O-Phospho-L-homoserine <=> L-Threonine. O-Phospho-L-homoserine + H2O <=> L-Threonine + Orthophosphate (R01466, EC 4.2.3.1). Catalysed by threonine synthase: thrC (RZR91_05810).

[Ornithine biosynthesis, glutamate => ornithine (module M00028, complete in this genome)]
Step 1: L-Glutamate <=> N-Acetyl-L-glutamate. Acetyl-CoA + L-Glutamate <=> CoA + N-Acetyl-L-glutamate (R00259, EC 2.3.1.1). Catalysed by amino-acid N-acetyltransferase: RZR91_09175; glutamate N-acetyltransferase / amino-acid N-acetyltransferase: argJ (RZR91_01695).
Step 2: N-Acetyl-L-glutamate <=> N-Acetyl-L-glutamate 5-phosphate. ATP + N-Acetyl-L-glutamate <=> ADP + N-Acetyl-L-glutamate 5-phosphate (R02649, EC 2.7.2.8). Catalysed by acetylglutamate kinase: argB (RZR91_05800).
Step 3: N-Acetyl-L-glutamate 5-phosphate <=> N-Acetyl-L-glutamate 5-semialdehyde. N-Acetyl-L-glutamate 5-semialdehyde + Orthophosphate + NADP+ <=> N-Acetyl-L-glutamate 5-phosphate + NADPH + H+ (R03443, EC 1.2.1.38). Catalysed by N-acetyl-gamma-glutamyl-phosphate reductase: argC (RZR91_03470).
Step 4: N-Acetyl-L-glutamate 5-semialdehyde <=> N-Acetylornithine. N-Acetylornithine + 2-Oxoglutarate <=> N-Acetyl-L-glutamate 5-semialdehyde + L-Glutamate (R02283, EC 2.6.1.11). Catalysed by acetylornithine/N-succinyldiaminopimelate aminotransferase: RZR91_07045.
Step 5: N-Acetylornithine <=> L-Ornithine. N-Acetylornithine + L-Glutamate <=> L-Ornithine + N-Acetyl-L-glutamate (R02282, EC 2.3.1.35). Catalysed by glutamate N-acetyltransferase / amino-acid N-acetyltransferase: argJ.

[Guanine ribonucleotide biosynthesis, IMP => GDP,GTP (module M00050, complete in this genome)]
Step 1: IMP <=> Xanthosine 5'-phosphate. IMP + NAD+ + H2O <=> Xanthosine 5'-phosphate + NADH + H+ (R01130, EC 1.1.1.205). Catalysed by IMP dehydrogenase: guaB (RZR91_09905).
Step 2: Xanthosine 5'-phosphate <=> GMP. ATP + Xanthosine 5'-phosphate + Ammonia <=> AMP + Diphosphate + GMP (R01230, EC 6.3.5.2). Catalysed by GMP synthase (glutamine-hydrolysing): guaA (RZR91_03375). Alternatively: ATP + Xanthosine 5'-phosphate + L-Glutamine + H2O <=> AMP + Diphosphate + GMP + L-Glutamate (R01231, EC 6.3.5.2). Catalysed by GMP synthase (glutamine-hydrolysing): guaA.
Step 3: GMP <=> GDP. ATP + GMP <=> ADP + GDP (R00332, EC 2.7.4.8). Catalysed by guanylate kinase: gmk (RZR91_11215).
Step 4: GDP <=> GTP. ATP + GDP <=> ADP + GTP (R00330, EC 2.7.4.6). Catalysed by nucleoside-diphosphate kinase: ndk.

[Pyrimidine ribonucleotide biosynthesis, UMP => UDP/UTP,CDP/CTP (module M00052, complete in this genome)]
Step 1: UMP <=> UDP. ATP + UMP <=> ADP + UDP (R00158, EC 2.7.4.22). Catalysed by uridylate kinase: pyrH (RZR91_09290).
Step 2: UDP <=> UTP. ATP + UDP <=> ADP + UTP (R00156, EC 2.7.4.6). Catalysed by nucleoside-diphosphate kinase: ndk.
Step 3: UTP <=> CTP. ATP + UTP + Ammonia <=> ADP + Orthophosphate + CTP (R00571, EC 6.3.4.2). Catalysed by CTP synthase: pyrG (RZR91_12545). Alternatively: ATP + UTP + L-Glutamine + H2O <=> ADP + Orthophosphate + CTP + L-Glutamate (R00573, EC 6.3.4.2). Catalysed by CTP synthase: pyrG.
Step 4: CTP <=> CDP. ATP + CDP <=> ADP + CTP (R00570, EC 2.7.4.6). Catalysed by nucleoside-diphosphate kinase: ndk.

[ADP-LDmanHep biosynthesis, sedoheptulose-7P => ADP-LDmanHep (module M00064, complete in this genome)]
Step 1: Sedoheptulose 7-phosphate <=> D-glycero-beta-D-manno-Heptose 7-phosphate (R05645, EC 5.3.1.28). Catalysed by D-sedoheptulose 7-phosphate isomerase: gmhA (RZR91_10620).
Step 2: D-glycero-beta-D-manno-Heptose 7-phosphate <=> D-glycero-beta-D-manno-Heptose 1,7-bisphosphate. ATP + D-glycero-beta-D-manno-Heptose 7-phosphate <=> ADP + D-glycero-beta-D-manno-Heptose 1,7-bisphosphate (R05646, EC 2.7.1.167). Catalysed by D-beta-D-heptose 7-phosphate kinase / D-beta-D-heptose 1-phosphate adenosyltransferase: rfaE1 (RZR91_10625).
Step 3: D-glycero-beta-D-manno-Heptose 1,7-bisphosphate <=> D-glycero-beta-D-manno-Heptose 1-phosphate. D-glycero-beta-D-manno-Heptose 1,7-bisphosphate + H2O <=> D-glycero-beta-D-manno-Heptose 1-phosphate + Orthophosphate (R05647, EC 3.1.3.82). Catalysed by D-glycero-D-manno-heptose 1,7-bisphosphate phosphatase: gmhB (RZR91_10635).
Step 4: D-glycero-beta-D-manno-Heptose 1-phosphate <=> ADP-D-glycero-beta-D-manno-heptose. ATP + D-glycero-beta-D-manno-Heptose 1-phosphate <=> Diphosphate + ADP-D-glycero-beta-D-manno-heptose (R05644, EC 2.7.7.70). Catalysed by D-beta-D-heptose 7-phosphate kinase / D-beta-D-heptose 1-phosphate adenosyltransferase: rfaE1.
Step 5: ADP-D-glycero-beta-D-manno-heptose <=> ADP-L-glycero-beta-D-manno-heptose (R05176, EC 5.1.3.20). Catalysed by ADP-L-glycero-D-manno-heptose 6-epimerase: rfaD (RZR91_10630).

[NAD biosynthesis, aspartate => quinolinate => NAD (module M00115, complete in this genome)]
Step 1: L-Aspartate <=> Iminoaspartate. L-Aspartate + Oxygen <=> Iminoaspartate + Hydrogen peroxide (R00481, EC 1.4.3.16). Catalysed by L-aspartate oxidase: RZR91_03365.
Step 2: Iminoaspartate <=> Quinolinate. Quinolinate + 2 H2O + Orthophosphate <=> Iminoaspartate + Glycerone phosphate (R04292, EC 2.5.1.72). Catalysed by quinolinate synthase: nadA (RZR91_02330).
Step 3: Quinolinate <=> Nicotinate D-ribonucleotide. Nicotinate D-ribonucleotide + Diphosphate + CO2 <=> Quinolinate + 5-Phospho-alpha-D-ribose 1-diphosphate (R03348, EC 2.4.2.19). Catalysed by nicotinate-nucleotide pyrophosphorylase (carboxylating): nadC (RZR91_02335).
Step 4: Nicotinate D-ribonucleotide <=> Deamino-NAD+. ATP + Nicotinate D-ribonucleotide <=> Diphosphate + Deamino-NAD+ (R03005, EC 2.7.7.18). Catalysed by nicotinate-nucleotide adenylyltransferase: nadD (RZR91_11195).
Step 5: Deamino-NAD+ <=> NAD+. ATP + Deamino-NAD+ + L-Glutamine + H2O <=> AMP + Diphosphate + NAD+ + L-Glutamate (R00257, EC 6.3.5.1). Catalysed by NAD+ synthase (glutamine-hydrolysing): RZR91_02880.

[Pantothenate biosynthesis, valine/L-aspartate => pantothenate (module M00119, complete in this genome)]
Step 1: L-Valine <=> 3-Methyl-2-oxobutanoic acid. Reaction R01214 (RZR91_11335), as in step 5 of module M00019.
Step 2: 3-Methyl-2-oxobutanoic acid <=> 2-Dehydropantoate. 5,10-Methylenetetrahydrofolate + 3-Methyl-2-oxobutanoic acid + H2O <=> Tetrahydrofolate + 2-Dehydropantoate (R01226, EC 2.1.2.11). Catalysed by 3-methyl-2-oxobutanoate hydroxymethyltransferase: panB (RZR91_10250).
Step 3: 2-Dehydropantoate <=> (R)-Pantoate. (R)-Pantoate + NADP+ <=> 2-Dehydropantoate + NADPH + H+ (R02472, EC 1.1.1.169). Catalysed by 2-dehydropantoate 2-reductase: RZR91_03765.
Step 4: New starting compound: L-Aspartate <=> beta-Alanine. L-Aspartate <=> beta-Alanine + CO2 (R00489, EC 4.1.1.11). Catalysed by aspartate 1-decarboxylase: RZR91_11640.
Step 5: (R)-Pantoate + beta-Alanine <=> Pantothenate. ATP + (R)-Pantoate + beta-Alanine <=> AMP + Diphosphate + Pantothenate (R02473, EC 6.3.2.1). Catalysed by pantoate--beta-alanine ligase: panC (RZR91_10860).

[Pentose phosphate pathway, non-oxidative phase, fructose-6P => ribose-5P (module M00007, complete in this genome)]
Step 1: D-Fructose 6-phosphate + D-Glyceraldehyde 3-phosphate <=> D-Erythrose 4-phosphate + D-Xylulose 5-phosphate (R01067, EC 2.2.1.1). Catalysed by transketolase: tkt (RZR91_11620).
Step 2: D-Erythrose 4-phosphate + D-Fructose 6-phosphate <=> Sedoheptulose 7-phosphate + D-Glyceraldehyde 3-phosphate. Sedoheptulose 7-phosphate + D-Glyceraldehyde 3-phosphate <=> D-Erythrose 4-phosphate + D-Fructose 6-phosphate (R08575, EC 2.2.1.2). Catalysed by transaldolase: RZR91_02120.
Step 3: Sedoheptulose 7-phosphate + D-Glyceraldehyde 3-phosphate <=> D-Ribose 5-phosphate + D-Xylulose 5-phosphate (R01641, EC 2.2.1.1). Catalysed by transketolase: tkt.
Step 4: D-Xylulose 5-phosphate <=> D-Ribulose 5-phosphate. D-Ribulose 5-phosphate <=> D-Xylulose 5-phosphate (R01529, EC 5.1.3.1). Catalysed by ribulose-phosphate 3-epimerase: rpe (RZR91_01715).
Step 5: D-Ribulose 5-phosphate <=> D-Ribose 5-phosphate. D-Ribose 5-phosphate <=> D-Ribulose 5-phosphate (R01056, EC 5.3.1.6). Catalysed by ribose 5-phosphate isomerase B: rpiB (RZR91_09005).

[Coenzyme A biosynthesis, pantothenate => CoA (module M00120, complete in this genome)]
Step 1: Pantothenate <=> D-4'-Phosphopantothenate. ATP + Pantothenate <=> ADP + D-4'-Phosphopantothenate (R03018, EC 2.7.1.33). Catalysed by type III pantothenate kinase: RZR91_05015.
Step 2: D-4'-Phosphopantothenate <=> (R)-4'-Phosphopantothenoyl-L-cysteine. CTP + D-4'-Phosphopantothenate + L-Cysteine <=> CMP + Diphosphate + (R)-4'-Phosphopantothenoyl-L-cysteine (R04231, EC 6.3.2.5). Catalysed by phosphopantothenoylcysteine decarboxylase / phosphopantothenate---cysteine ligase: coaBC (RZR91_05475).
Step 3: (R)-4'-Phosphopantothenoyl-L-cysteine <=> Pantetheine 4'-phosphate. (R)-4'-Phosphopantothenoyl-L-cysteine <=> Pantetheine 4'-phosphate + CO2 (R03269, EC 4.1.1.36). Catalysed by phosphopantothenoylcysteine decarboxylase / phosphopantothenate---cysteine ligase: coaBC.
Step 4: Pantetheine 4'-phosphate <=> Dephospho-CoA. ATP + Pantetheine 4'-phosphate <=> Diphosphate + Dephospho-CoA (R03035, EC 2.7.7.3). Catalysed by pantetheine-phosphate adenylyltransferase: coaD (RZR91_06815).
Step 5: Dephospho-CoA <=> CoA. ATP + Dephospho-CoA <=> ADP + CoA (R00130, EC 2.7.1.24). Catalysed by dephospho-CoA kinase: coaE (RZR91_12395).

[Biotin biosynthesis, pimeloyl-ACP/CoA => biotin (module M00123, complete in this genome)]
Step 1: Pimeloyl-[acyl-carrier protein] <=> 8-Amino-7-oxononanoate. Pimeloyl-[acyl-carrier protein] + L-Alanine <=> 8-Amino-7-oxononanoate + Acyl-carrier protein + CO2 (R10124, EC 2.3.1.47). Catalysed by 8-amino-7-oxononanoate synthase: RZR91_10760.
Step 2: New starting compound: Pimeloyl-CoA <=> 8-Amino-7-oxononanoate. Pimeloyl-CoA + L-Alanine <=> 8-Amino-7-oxononanoate + CoA + CO2 (R03210, EC 2.3.1.47). Catalysed by 8-amino-7-oxononanoate synthase: RZR91_10760.
Step 3: 8-Amino-7-oxononanoate <=> 7,8-Diaminononanoate. S-Adenosyl-L-methionine + 8-Amino-7-oxononanoate <=> S-Adenosyl-4-methylthio-2-oxobutanoate + 7,8-Diaminononanoate (R03231, EC 2.6.1.62). Catalysed by adenosylmethionine---8-amino-7-oxononanoate aminotransferase: RZR91_06165.
Step 4: 7,8-Diaminononanoate <=> Dethiobiotin. ATP + 7,8-Diaminononanoate + CO2 <=> ADP + Orthophosphate + Dethiobiotin (R03182, EC 6.3.3.3). Catalysed by dethiobiotin synthetase: bioD (RZR91_02090).
Step 5: Dethiobiotin <=> Biotin. Dethiobiotin + Sulfur donor + 2 S-Adenosyl-L-methionine + 2 e- + 2 H+ <=> Biotin + 2 L-Methionine + 2 5'-Deoxyadenosine (R01078, EC 2.8.1.6). Catalysed by biotin synthase: RZR91_00410.

[Molybdenum cofactor biosynthesis, GTP => molybdenum cofactor (module M00880, complete in this genome)]
Step 1: GTP <=> (8S)-3',8-Cyclo-7,8-dihydroguanosine 5'-triphosphate. GTP + S-Adenosyl-L-methionine + Reduced acceptor <=> (8S)-3',8-Cyclo-7,8-dihydroguanosine 5'-triphosphate + 5'-Deoxyadenosine + L-Methionine + Acceptor (R09394, EC 4.1.99.22). Catalysed by GTP 3',8-cyclase: moaA (RZR91_11550).
Step 2: (8S)-3',8-Cyclo-7,8-dihydroguanosine 5'-triphosphate <=> Precursor Z. (8S)-3',8-Cyclo-7,8-dihydroguanosine 5'-triphosphate + H2O <=> Precursor Z + Diphosphate (R11372, EC 4.6.1.17). Catalysed by cyclic pyranopterin monophosphate synthase: moaC (RZR91_12580).
Step 3: Precursor Z <=> Molybdopterin. Precursor Z + 2 Thiocarboxy-[sulfur-carrier protein] <=> Molybdopterin + 2 Sulfur-carrier protein (R09395, EC 2.8.1.12). Catalysed by molybdopterin synthase catalytic subunit: RZR91_01130.
Step 4: Molybdopterin <=> Adenylated molybdopterin. ATP + Molybdopterin <=> Diphosphate + Adenylated molybdopterin (R09726, EC 2.7.7.75). Catalysed by molybdopterin adenylyltransferase: mog (RZR91_08485).
Step 5: Adenylated molybdopterin <=> Molybdoenzyme molybdenum cofactor. Adenylated molybdopterin + Molybdate <=> Molybdoenzyme molybdenum cofactor + AMP + H2O (R09735, EC 2.10.1.1). Catalysed by molybdopterin molybdotransferase: RZR91_01125, RZR91_11530.

[Menaquinone biosynthesis, modified futalosine pathway (module M00931, complete in this genome)]
Step 1: Chorismate <=> 3-[(1-Carboxyvinyl)oxy]benzoate. Chorismate <=> 3-[(1-Carboxyvinyl)oxy]benzoate + H2O (R10666, EC 4.2.1.151). Catalysed by chorismate dehydratase: RZR91_01140.
Step 2: 3-[(1-Carboxyvinyl)oxy]benzoate <=> 6-Amino-6-deoxyfutalosine. S-Adenosyl-L-methionine + 3-[(1-Carboxyvinyl)oxy]benzoate + H2O <=> 6-Amino-6-deoxyfutalosine + L-Methionine + HCO3- (R10667, EC 2.5.1.120). Catalysed by aminodeoxyfutalosine synthase: mqnE (RZR91_09540).
Step 3: 6-Amino-6-deoxyfutalosine <=> Dehypoxanthine futalosine. 6-Amino-6-deoxyfutalosine + H2O <=> Dehypoxanthine futalosine + Adenine (R10668, EC 3.2.2.30). Catalysed by adenosylhomocysteine/aminodeoxyfutalosine nucleosidase: RZR91_04780.
Step 4: Dehypoxanthine futalosine <=> Cyclic dehypoxanthine futalosine. Dehypoxanthine futalosine + S-Adenosyl-L-methionine <=> Cyclic dehypoxanthine futalosine + 5'-Deoxyadenosine + L-Methionine (R08588, EC 1.21.98.1). Catalysed by cyclic dehypoxanthinyl futalosine synthase: RZR91_03285.
Step 5: Cyclic dehypoxanthine futalosine <=> 1,4-Dihydroxy-6-naphthoate. Cyclic dehypoxanthine futalosine <=> 1,4-Dihydroxy-6-naphthoate + Glycerone (R08589, EC 4.1.99.29). Catalysed by 5,8-dihydroxy-2-naphthoate synthase: RZR91_00445.

[Adenine ribonucleotide biosynthesis, IMP => ADP,ATP (module M00049, complete in this genome)]
Step 1: IMP <=> N6-(1,2-Dicarboxyethyl)-AMP. GTP + IMP + L-Aspartate <=> GDP + Orthophosphate + N6-(1,2-Dicarboxyethyl)-AMP (R01135, EC 6.3.4.4). Catalysed by adenylosuccinate synthase: RZR91_00485.
Step 2: N6-(1,2-Dicarboxyethyl)-AMP <=> AMP. N6-(1,2-Dicarboxyethyl)-AMP <=> Fumarate + AMP (R01083, EC 4.3.2.2). Catalysed by adenylosuccinate lyase: purB (RZR91_12795).
Step 3: AMP <=> ADP. ATP + AMP <=> 2 ADP (R00127, EC 2.7.4.3). Catalysed by adenylate kinase: RZR91_09240.
Step 4: ADP <=> ATP. ATP + NDP <=> ADP + Nucleoside triphosphate (R00331, EC 2.7.4.6). Catalysed by nucleoside-diphosphate kinase: ndk.

[CMP-KDO biosynthesis, ribulose-5P => CMP-KDO (module M00063, complete in this genome)]
Step 1: D-Ribulose 5-phosphate <=> D-Arabinose 5-phosphate. D-Arabinose 5-phosphate <=> D-Ribulose 5-phosphate (R01530, EC 5.3.1.13). Catalysed by arabinose-5-phosphate isomerase: RZR91_12760.
Step 2: D-Arabinose 5-phosphate <=> 3-Deoxy-D-manno-octulosonate 8-phosphate. 3-Deoxy-D-manno-octulosonate 8-phosphate + Orthophosphate <=> Phosphoenolpyruvate + D-Arabinose 5-phosphate + H2O (R03254, EC 2.5.1.55). Catalysed by 2-dehydro-3-deoxyphosphooctonate aldolase (KDO 8-P synthase): kdsA (RZR91_03270).
Step 3: 3-Deoxy-D-manno-octulosonate 8-phosphate <=> 3-Deoxy-D-manno-octulosonate. 3-Deoxy-D-manno-octulosonate 8-phosphate + H2O <=> 3-Deoxy-D-manno-octulosonate + Orthophosphate (R03350, EC 3.1.3.45). Catalysed by 3-deoxy-D-manno-octulosonate 8-phosphate phosphatase (KDO 8-P phosphatase): RZR91_09195.
Step 4: 3-Deoxy-D-manno-octulosonate <=> CMP-3-deoxy-D-manno-octulosonate. CTP + 3-Deoxy-D-manno-octulosonate <=> Diphosphate + CMP-3-deoxy-D-manno-octulosonate (R03351, EC 2.7.7.38). Catalysed by 3-deoxy-manno-octulosonate cytidylyltransferase (CMP-KDO synthetase): kdsB (RZR91_07300).

[Assimilatory sulfate reduction, sulfate => H2S (module M00176, complete in this genome)]
Step 1: Sulfate <=> Adenylyl sulfate. ATP + Sulfate <=> Diphosphate + Adenylyl sulfate (R00529, EC 2.7.7.4). Catalysed by sulfate adenylyltransferase subunit 1: cysN (RZR91_06065), cysN (RZR91_10160); sulfate adenylyltransferase subunit 2: cysD (RZR91_06060), cysD (RZR91_10165); sulfate adenylyltransferase: RZR91_09620.
Step 2: Adenylyl sulfate <=> 3'-Phosphoadenylyl sulfate. ATP + Adenylyl sulfate <=> ADP + 3'-Phosphoadenylyl sulfate (R00509, EC 2.7.1.25). Catalysed by adenylylsulfate kinase: cysC (RZR91_10145), cysC (RZR91_10155).
Step 3: 3'-Phosphoadenylyl sulfate <=> Sulfite. Thioredoxin + 3'-Phosphoadenylyl sulfate <=> Thioredoxin disulfide + Sulfite + Adenosine 3',5'-bisphosphate (R02021, EC 1.8.4.8). Catalysed by phosphoadenosine phosphosulfate reductase: RZR91_06055.
Step 4: Sulfite <=> Hydrogen sulfide. Hydrogen sulfide + 6 Oxidized ferredoxin + 3 H2O <=> Sulfite + 6 Reduced ferredoxin + 6 H+ (R00859, EC 1.8.7.1). Catalysed by sulfite reductase (ferredoxin): RZR91_06070.

[Leucine biosynthesis, 2-oxoisovalerate => 2-oxoisocaproate (module M00432, complete in this genome)]
Step 1: 3-Methyl-2-oxobutanoic acid + Acetyl-CoA <=> alpha-Isopropylmalate. alpha-Isopropylmalate + CoA <=> Acetyl-CoA + 3-Methyl-2-oxobutanoic acid + H2O (R01213, EC 2.3.3.13). Catalysed by 2-isopropylmalate synthase: RZR91_03210.
Step 2: alpha-Isopropylmalate => (2R,3S)-3-Isopropylmalate. alpha-Isopropylmalate <=> 2-Isopropylmaleate + H2O (R03968, EC 4.2.1.33). Catalysed by 3-isopropylmalate/(R)-2-methylmalate dehydratase large subunit: leuC (RZR91_12185); 3-isopropylmalate/(R)-2-methylmalate dehydratase small subunit: RZR91_08935. Then: (2R,3S)-3-Isopropylmalate <=> 2-Isopropylmaleate + H2O (R04001, EC 4.2.1.33). Catalysed by 3-isopropylmalate/(R)-2-methylmalate dehydratase large subunit: leuC; 3-isopropylmalate/(R)-2-methylmalate dehydratase small subunit: RZR91_08935.
Step 3: (2R,3S)-3-Isopropylmalate <=> 4-Methyl-2-oxopentanoate. (2R,3S)-3-Isopropylmalate + NAD+ <=> (2S)-2-Isopropyl-3-oxosuccinate + NADH + H+ (R04426, EC 1.1.1.85). Catalysed by 3-isopropylmalate dehydrogenase: leuB (RZR91_08930). Then: 4-Methyl-2-oxopentanoate + CO2 <=> (2S)-2-Isopropyl-3-oxosuccinate (R01652). Non-enzymatic.

[Fatty acid biosynthesis, initiation (module M00082, complete in this genome)]
Step 1: Acetyl-CoA <=> Malonyl-CoA. ATP + Acetyl-CoA + HCO3- <=> ADP + Orthophosphate + Malonyl-CoA (R00742, EC 6.4.1.2). Catalysed by acetyl-CoA carboxylase, biotin carboxylase subunit: RZR91_12705; acetyl-CoA carboxylase carboxyl transferase subunit alpha: accA (RZR91_01685); acetyl-CoA carboxylase carboxyl transferase subunit beta: accD (RZR91_04860); acetyl-CoA carboxylase biotin carboxyl carrier protein: accB (RZR91_12700).
Step 2: Malonyl-CoA <=> Malonyl-[acyl-carrier protein]. Malonyl-CoA + Acyl-carrier protein <=> CoA + Malonyl-[acyl-carrier protein] (R01626, EC 2.3.1.39). Catalysed by [acyl-carrier-protein] S-malonyltransferase: fabD (RZR91_04775).
Step 3: From the substrate of step 1: Acetyl-CoA <=> Acetyl-[acyl-carrier protein]. Reaction R01624. No gene is listed for this step.
Step 4: Acetyl-[acyl-carrier protein] + Malonyl-[acyl-carrier protein] <=> Acetoacetyl-[acp]. Reaction R04355 (RZR91_10920, RZR91_10930, RZR91_01680, RZR91_10980), as in step 1 of module M00083.
- Alternative to steps 3-4: Acetyl-CoA + Malonyl-[acyl-carrier protein] <=> Acetoacetyl-[acp]. Acetyl-CoA + Malonyl-[acyl-carrier protein] <=> Acetoacetyl-[acp] + CoA + CO2 (R10707, EC 2.3.1.180). Catalysed by 3-oxoacyl-[acyl-carrier-protein] synthase III: RZR91_02220, RZR91_10890.

[Pyruvate oxidation, pyruvate => acetyl-CoA (module M00307, complete in this genome)]
Step 1: Pyruvate + Thiamin diphosphate => 2-(alpha-Hydroxyethyl)thiamine diphosphate. Pyruvate + Thiamin diphosphate <=> 2-(alpha-Hydroxyethyl)thiamine diphosphate + CO2 (R00014, EC 1.2.4.1, 2.2.1.6). Catalysed by pyruvate dehydrogenase E1 component subunit alpha: RZR91_07190; pyruvate dehydrogenase E1 component subunit beta: RZR91_07185; acetolactate synthase I/II/III large subunit: RZR91_05540; acetolactate synthase I/III small subunit: ilvN.
Step 2: 2-(alpha-Hydroxyethyl)thiamine diphosphate + Enzyme N6-(lipoyl)lysine <=> [Dihydrolipoyllysine-residue acetyltransferase] S-acetyldihydrolipoyllysine + Thiamin diphosphate (R03270, EC 1.2.4.1). Catalysed by pyruvate dehydrogenase E1 component subunit alpha: RZR91_07190; pyruvate dehydrogenase E1 component subunit beta: RZR91_07185.
Step 3: [Dihydrolipoyllysine-residue acetyltransferase] S-acetyldihydrolipoyllysine => Acetyl-CoA + Enzyme N6-(dihydrolipoyl)lysine. Acetyl-CoA + Enzyme N6-(dihydrolipoyl)lysine <=> CoA + [Dihydrolipoyllysine-residue acetyltransferase] S-acetyldihydrolipoyllysine (R02569, EC 2.3.1.12). Catalysed by pyruvate dehydrogenase E2 component (dihydrolipoyllysine-residue acetyltransferase): RZR91_07180.
- Alternative to steps 1-3: Pyruvate <=> Acetyl-CoA. Pyruvate + CoA + NAD+ <=> Acetyl-CoA + CO2 + NADH + H+ (R00209, EC 1.2.1.104). Catalysed by pyruvate dehydrogenase E1 component subunit alpha: RZR91_07190; pyruvate dehydrogenase E1 component subunit beta: RZR91_07185; dihydrolipoyl dehydrogenase: RZR91_07175; pyruvate dehydrogenase E2 component (dihydrolipoyllysine-residue acetyltransferase): RZR91_07180. Alternatively: Reaction R01196 (RZR91_07090, RZR91_07085), as in step 1 of module M00173. Alternatively: Reaction R10866 (RZR91_00585, RZR91_00590, RZR91_00575, RZR91_00580), as in step 1 of module M00173.
Step 4: Enzyme N6-(dihydrolipoyl)lysine <=> Enzyme N6-(lipoyl)lysine. Enzyme N6-(dihydrolipoyl)lysine + NAD+ <=> Enzyme N6-(lipoyl)lysine + NADH + H+ (R07618, EC 1.8.1.4). Catalysed by dihydrolipoyl dehydrogenase: RZR91_07175.

[Lipoic acid biosynthesis, plants and bacteria, octanoyl-ACP => dihydrolipoyl-E2/H (module M00881, complete in this genome)]
Step 1: Octanoyl-[acp] <=> [Lipoyl-carrier protein E2]-N6-octanoyl-L-lysine. Octanoyl-[acp] + Lipoyl-carrier protein E2 <=> [Lipoyl-carrier protein E2]-N6-octanoyl-L-lysine + Acyl-carrier protein (R12427, EC 2.3.1.181). Catalysed by lipoyl(octanoyl) transferase: RZR91_07170.
Step 2: [Lipoyl-carrier protein E2]-N6-octanoyl-L-lysine <=> Enzyme N6-(dihydrolipoyl)lysine. [Lipoyl-carrier protein E2]-N6-octanoyl-L-lysine + [Fe-S] cluster scaffold protein carrying a [4Fe-4S]2+ cluster + 2 S-Adenosyl-L-methionine + 2 Reduced [2Fe-2S] ferredoxin + 8 H+ <=> Enzyme N6-(dihydrolipoyl)lysine + [Fe-S] cluster scaffold protein + 2 Hydrogen sulfide + 4 Fe2+ + 2 L-Methionine + 2 5'-Deoxyadenosine + 2 Oxidized [2Fe-2S] ferredoxin (R12423, EC 2.8.1.8). Catalysed by lipoyl synthase: lipA (RZR91_07165).
Step 3: From the substrate of step 1: Octanoyl-[acp] <=> [Glycine cleavage system H]-N6-octanoyl-L-lysine. Octanoyl-[acp] + Glycine cleavage system H <=> [Glycine cleavage system H]-N6-octanoyl-L-lysine + Acyl-carrier protein (R12428, EC 2.3.1.181). Catalysed by lipoyl(octanoyl) transferase: RZR91_07170.
Step 4: [Glycine cleavage system H]-N6-octanoyl-L-lysine <=> Dihydrolipoylprotein. [Glycine cleavage system H]-N6-octanoyl-L-lysine + [Fe-S] cluster scaffold protein carrying a [4Fe-4S]2+ cluster + 2 S-Adenosyl-L-methionine + 2 Reduced [2Fe-2S] ferredoxin + 8 H+ <=> Dihydrolipoylprotein + [Fe-S] cluster scaffold protein + 2 Hydrogen sulfide + 4 Fe2+ + 2 L-Methionine + 2 5'-Deoxyadenosine + 2 Oxidized [2Fe-2S] ferredoxin (R12424, EC 2.8.1.8). Catalysed by lipoyl synthase: lipA.

[Proline biosynthesis, glutamate => proline (module M00015, complete in this genome)]
Step 1: L-Glutamate <=> L-Glutamyl 5-phosphate. ATP + L-Glutamate <=> ADP + L-Glutamyl 5-phosphate (R00239, EC 2.7.2.11). Catalysed by glutamate 5-kinase: proB (RZR91_04460).
Step 2: L-Glutamyl 5-phosphate <=> L-Glutamate 5-semialdehyde. L-Glutamate 5-semialdehyde + Orthophosphate + NADP+ <=> L-Glutamyl 5-phosphate + NADPH + H+ (R03313, EC 1.2.1.41). Catalysed by glutamate-5-semialdehyde dehydrogenase: RZR91_06335.
Step 3: L-Glutamate 5-semialdehyde <=> (S)-1-Pyrroline-5-carboxylate. L-Glutamate 5-semialdehyde <=> (S)-1-Pyrroline-5-carboxylate + H2O (R03314). Non-enzymatic.
Step 4: (S)-1-Pyrroline-5-carboxylate <=> L-Proline. L-Proline + NADP+ <=> (S)-1-Pyrroline-5-carboxylate + NADPH + H+ (R01251, EC 1.5.1.2). Catalysed by pyrroline-5-carboxylate reductase: RZR91_03335.

[Phosphatidylethanolamine (PE) biosynthesis, PA => PS => PE (module M00093, complete in this genome)]
Step 1: Phosphatidate <=> CDP-diacylglycerol. CTP + Phosphatidate <=> Diphosphate + CDP-diacylglycerol (R01799, EC 2.7.7.41). Catalysed by phosphatidate cytidylyltransferase: RZR91_12160.
Step 2: CDP-diacylglycerol <=> Phosphatidylserine. CDP-diacylglycerol + L-Serine <=> CMP + Phosphatidylserine (R01800, EC 2.7.8.8). Catalysed by CDP-diacylglycerol---serine O-phosphatidyltransferase: pssA (RZR91_03205), RZR91_07000.
Step 3: Phosphatidylserine <=> Phosphatidylethanolamine. Phosphatidylserine <=> Phosphatidylethanolamine + CO2 (R02055, EC 4.1.1.65). Catalysed by phosphatidylserine decarboxylase: RZR91_03200, RZR91_09060.

[Arginine biosynthesis, ornithine => arginine (module M00844, complete in this genome)]
Step 1: Carbamoyl phosphate + L-Ornithine <=> L-Citrulline. Carbamoyl phosphate + L-Ornithine <=> Orthophosphate + L-Citrulline (R01398, EC 2.1.3.3). Catalysed by ornithine carbamoyltransferase: argF (RZR91_10325).
Step 2: L-Citrulline + L-Aspartate <=> N-(L-Arginino)succinate. ATP + L-Citrulline + L-Aspartate <=> AMP + Diphosphate + N-(L-Arginino)succinate (R01954, EC 6.3.4.5). Catalysed by argininosuccinate synthase: RZR91_07360.
Step 3: N-(L-Arginino)succinate <=> L-Arginine + Fumarate. N-(L-Arginino)succinate <=> Fumarate + L-Arginine (R01086, EC 4.3.2.1). Catalysed by argininosuccinate lyase: argH (RZR91_09475).

[GDP-6-deoxy-Tal biosynthesis, GDP-Man => GDP-6-deoxy-Tal (module M01019, complete in this genome)]
Step 1: GDP-mannose <=> GDP-4-dehydro-6-deoxy-D-mannose. GDP-mannose <=> GDP-4-dehydro-6-deoxy-D-mannose + H2O (R00888, EC 4.2.1.47). Catalysed by GDPmannose 4,6-dehydratase: gmd (RZR91_10090).
Step 2: GDP-4-dehydro-6-deoxy-D-mannose <=> GDP-6-deoxy-D-talose. GDP-6-deoxy-D-talose + NAD+ <=> GDP-4-dehydro-6-deoxy-D-mannose + NADH + H+ (R03396, EC 1.1.1.135). Catalysed by GDP-6-deoxy-D-talose 4-dehydrogenase: RZR91_10095. Alternatively: GDP-6-deoxy-D-talose + NADP+ <=> GDP-4-dehydro-6-deoxy-D-mannose + NADPH + H+ (R03398, EC 1.1.1.135). Catalysed by GDP-6-deoxy-D-talose 4-dehydrogenase: RZR91_10095.

[Cysteine biosynthesis, serine => cysteine (module M00021, complete in this genome)]
Step 1: L-Serine <=> O-Acetyl-L-serine. L-Serine + Acetyl-CoA <=> O-Acetyl-L-serine + CoA (R00586, EC 2.3.1.30). Catalysed by serine O-acetyltransferase: cysE (RZR91_06835).
Step 2: O-Acetyl-L-serine + Hydrogen sulfide <=> L-Cysteine. O-Acetyl-L-serine + Hydrogen sulfide <=> L-Cysteine + Acetate (R00897, EC 2.5.1.47). Catalysed by cysteine synthase: cysK (RZR91_01770), cysK (RZR91_06045).

[Phosphate acetyltransferase-acetate kinase pathway, acetyl-CoA => acetate (module M00579, complete in this genome)]
Step 1: Acetyl-CoA <=> Acetyl phosphate. Acetyl-CoA + Orthophosphate <=> CoA + Acetyl phosphate (R00230, EC 2.3.1.8). Catalysed by phosphate acetyltransferase: pta (RZR91_09365).
Step 2: Acetyl phosphate <=> Acetate. ATP + Acetate <=> ADP + Acetyl phosphate (R00315, EC 2.7.2.1). Catalysed by acetate kinase: RZR91_09360.

[UDP-GlcA/GalA biosynthesis, UDP-Glc => UDP-GlcA => UDP-GalA (module M00999, complete in this genome)]
Step 1: UDP-glucose <=> UDP-glucuronate. UDP-glucose + H2O + 2 NAD+ <=> UDP-glucuronate + 2 NADH + 2 H+ (R00286, EC 1.1.1.22). Catalysed by UDPglucose 6-dehydrogenase: RZR91_06485, RZR91_07895.
Step 2: UDP-glucuronate <=> UDP-D-galacturonate (R01385, EC 5.1.3.6). Catalysed by UDP-glucuronate 4-epimerase: RZR91_12020.

[Citrate cycle (TCA cycle, Krebs cycle) (module M00009, partly present)]
Step 1: Acetyl-CoA + Oxaloacetate <=> Citrate. Reaction R00351. No gene is listed for this step.
Step 2: Citrate <=> Isocitrate. Reaction R01325 (acnB), as in step 11 of module M00173. Then: Reaction R01900 (acnB), as in step 10 of module M00173. Alternatively: Citrate <=> Isocitrate (R01324, EC 4.2.1.3). Catalysed by aconitate hydratase 2 / 2-methylisocitrate dehydratase: acnB.
Step 3: Isocitrate <=> 2-Oxoglutarate. Isocitrate + NADP+ <=> Oxalosuccinate + NADPH + H+ (R01899, EC 1.1.1.42). Catalysed by isocitrate dehydrogenase: RZR91_07130. Then: Oxalosuccinate <=> 2-Oxoglutarate + CO2 (R00268, EC 1.1.1.42). Catalysed by isocitrate dehydrogenase: RZR91_07130. Alternatively: Reaction R00267 (RZR91_07130), as in step 9 of module M00173.
Step 4: 2-Oxoglutarate + Enzyme N6-(lipoyl)lysine => [Dihydrolipoyllysine-residue succinyltransferase] S-succinyldihydrolipoyllysine. Reaction R00621 then R03316 or R01700. No gene is listed for this step.
Step 5: [Dihydrolipoyllysine-residue succinyltransferase] S-succinyldihydrolipoyllysine => Succinyl-CoA + Enzyme N6-(dihydrolipoyl)lysine. Reaction R02570. No gene is listed for this step.
Step 6: Enzyme N6-(dihydrolipoyl)lysine <=> Enzyme N6-(lipoyl)lysine. Reaction R07618 (RZR91_07175), as in step 4 of module M00307.
- Alternative to steps 4-5: 2-Oxoglutarate <=> Succinyl-CoA. Reaction R01197 (RZR91_07090, RZR91_07085, RZR91_07095, RZR91_07080), as in step 8 of module M00173.
Step 7: Succinyl-CoA <=> Succinate. Reaction R00405 (sucD, sucC), as in step 7 of module M00173.
Step 8: Succinate <=> Fumarate. Reaction R02164 (sdhA, RZR91_07710, RZR91_07715), as in step 6 of module M00173.
Step 9: Fumarate <=> (S)-Malate. Reaction R01082 (RZR91_07120, RZR91_07115), as in step 5 of module M00173.
Step 10: (S)-Malate <=> Oxaloacetate. Reaction R00342 (mdh), as in step 4 of module M00173.

[Cobalamin biosynthesis, anaerobic, uroporphyrinogen III => sirohydrochlorin => cobyrinate a,c-diamide (module M00924, partly present)]
Step 1: Uroporphyrinogen III <=> Precorrin 2. 2 S-Adenosyl-L-methionine + Uroporphyrinogen III <=> 2 S-Adenosyl-L-homocysteine + Precorrin 2 (R03194, EC 2.1.1.107). Catalysed by uroporphyrin-III C-methyltransferase: cobA (RZR91_03680).
Step 2: Precorrin 2 <=> Sirohydrochlorin. Precorrin 2 + NAD+ <=> Sirohydrochlorin + NADH + H+ (R03947, EC 1.3.1.76). Catalysed by precorrin-2 dehydrogenase: RZR91_03700.
Step 3: Sirohydrochlorin <=> Cobalt-sirohydrochlorin. Sirohydrochlorin + Cobalt ion <=> Cobalt-sirohydrochlorin + 2 H+ (R05807, EC 4.99.1.3). Catalysed by sirohydrochlorin cobaltochelatase: RZR91_07565.
Step 4: Cobalt-sirohydrochlorin <=> Cobalt-factor III. Cobalt-sirohydrochlorin + S-Adenosyl-L-methionine <=> Cobalt-factor III + S-Adenosyl-L-homocysteine (R05808, EC 2.1.1.151). Catalysed by precorrin-2/cobalt-factor-2 C20-methyltransferase: RZR91_07560.
Step 5: Cobalt-factor III <=> Cobalt-precorrin 4. S-Adenosyl-L-methionine + Cobalt-factor III + Reduced acceptor <=> S-Adenosyl-L-homocysteine + Cobalt-precorrin 4 + Acceptor (R11580, EC 2.1.1.272). Catalysed by precorrin-3B C17-methyltransferase / cobalt-factor III methyltransferase: RZR91_07520.
Step 6: Cobalt-precorrin 4 <=> Cobalt-precorrin 5A. Cobalt-precorrin 4 + S-Adenosyl-L-methionine <=> Cobalt-precorrin 5A + S-Adenosyl-L-homocysteine (R05810, EC 2.1.1.271). Catalysed by precorrin-4/cobalt-precorrin-4 C11-methyltransferase: RZR91_07530.
Step 7: Cobalt-precorrin 5A <=> Cobalt-precorrin 5B. Cobalt-precorrin 5A + H2O <=> Cobalt-precorrin 5B + Acetaldehyde (R07772, EC 3.7.1.12). Catalysed by cobalt-precorrin 5A hydrolase: RZR91_07525.
Step 8: Cobalt-precorrin 5B <=> Cobalt-precorrin 6. Cobalt-precorrin 5B + S-Adenosyl-L-methionine <=> Cobalt-precorrin 6 + S-Adenosyl-L-homocysteine (R07773, EC 2.1.1.195). Catalysed by cobalt-precorrin-5B (C1)-methyltransferase: cbiD (RZR91_07545).
Step 9: Cobalt-precorrin 6 <=> Cobalt-dihydro-precorrin 6. Reaction R05812. No gene is listed for this step.
Step 10: Cobalt-dihydro-precorrin 6 <=> Cobalt-precorrin 7. Cobalt-dihydro-precorrin 6 + S-Adenosyl-L-methionine <=> Cobalt-precorrin 7 + S-Adenosyl-L-homocysteine + CO2 (R07774, EC 2.1.1.196). Catalysed by precorrin-6B C5,15-methyltransferase / cobalt-precorrin-6B C5,C15-methyltransferase: cbiT (RZR91_07540).
Step 11: Cobalt-precorrin 7 <=> Cobalt-precorrin 8. Cobalt-precorrin 7 + S-Adenosyl-L-methionine <=> Cobalt-precorrin 8 + S-Adenosyl-L-homocysteine (R07775, EC 2.1.1.289). Catalysed by precorrin-6B C5,15-methyltransferase / cobalt-precorrin-6B C5,C15-methyltransferase: cbiT.
Step 12: Cobalt-precorrin 8 <=> Cobyrinate (R05814, EC 5.4.99.60). Catalysed by precorrin-8X/cobalt-precorrin-8 methylmutase: RZR91_07555.
Step 13: Cobyrinate <=> Cob(II)yrinate a,c diamide. Cobyrinate + 2 L-Glutamine + 2 ATP + 2 H2O <=> Cob(II)yrinate a,c diamide + 2 L-Glutamate + 2 ADP + 2 Orthophosphate (R05815, EC 6.3.5.11). Catalysed by cobyrinic acid a,c-diamide synthase: RZR91_07505.
